Exchange and demand reactions in Clostridium sartagoforme AAU1
Subsystem of EMBL GEMs Clostridium sartagoforme AAU1, a genome-scale metabolic model of Clostridium sartagoforme AAU1. It holds 167 reactions.

Boundary reactions, extracellular space, both ways: (S)-Propane-1,2-diol; D-Glucose; H2O; 1,4-alpha-D-glucan; H+; 2 Hydroxymethyl phenol; 2-Phosphoglycolate; L-Leucine; 3'-AMP; 3'-cmp; 3'-GMP; 3-Methylbutanoic acid; 3'-UMP; 4-Hydroxybenzaldehyde; L-Alanine; Chloride; 5-Methylthio-D-ribose; L-Arabinose; L Arabinitol; Acetoacetate; Acetaldehyde; N-Acetyl-D-glucosamine; Acetate; Choline; Phosphate; Riboflavin; Ammonium; Adenine; Agmatine; L-Malate; D-Alanyl-D-alanine; L-Cysteine; D-Alanine; L-Glutamine; L-Serine; L-Threonine; L-Arginine; Allantoin; Cys-Gly; Maltose; Maltotriose; N-Acetyl-D-glucosamine(anhydrous)N-Acetylmuramic acid; D Arabinose; Fe3+; Arbutin; L-Lysine; Ornithine; L-Aspartate; Arsenite; Arsenate; Potassium; L-Proline; Cellobiose; Methanol; Alpha Methyl D glucoside; Beta Methylglucoside; Butyrate (n-C4:0); Benzaldehyde; Benzoate; Calcium; 1,5-Diaminopentane; Choline sulfate; Citrate; Magnesium; Mn2+; Co2+; Zinc; Succinate; Formate; CO2; Coenzyme A; Cytosine; Cu2+; Cu+; O2; L-Cystathionine; L-Glutamate; 2-Dehydro-3-deoxy-D-gluconate; Deoxyribose; Ethanolamine; Ethanol; H2; Fe2+; Fe-enterobactin; Folate; D-Fructose; Fumarate; D-Galactose; D-Glucosamine; Reduced glutathione; D-Gluconate; D-Glucuronate; Beta-1,3/1,4-glucan (Barley, n=6, Glc beta1->3,4 Glc); Beta-1,3/1,4-glucan (Barley, n=4, Glc beta1->3,4 Glc); Glycerol 3-phosphate; Glycine betaine; Glycerol; Oxidized glutathione; Hydrogen peroxide; Guanine; Hydrogen sulfide; Protoheme; L-Histidine; 4-Hydroxyphenylacetate; Hydroquinone; Hypoxanthine; Hexanoate (n-C6:0); Taurine; L-Isoleucine; Lactose; L-Lactate; Laminaribiose; Laminarin (n=30 repeat units, beta -1,3 glc); D-Mannose; Two linked disacharide pentapeptide murein units (uncrosslinked, middle of chain); Two disacharide linked murein units, pentapeptide crosslinked tetrapeptide (A2pm->D-ala) (middle of chain); Two disacharide linked murein units, pentapeptide corsslinked tripeptide (A2pm->A2pm) (middle of chain); Three linked disacharide pentapeptide murein units (uncrosslinked, middle of chain); Three disacharide linked murein units (pentapeptide crosslinked tetrapeptide (A2pm->D-ala) tetrapeptide corsslinked tetrapeptide (A2pm->D-ala)) (middle of chain); Two disacharide linked murein units, tetrapeptide corsslinked tetrapeptide (A2pm->D-ala) (middle of chain); Three disacharide linked murein units (tetrapeptide crosslinked tetrapeptide (A2pm->D-ala) & tetrapeptide corsslinked tetrapeptide (A2pm->D-ala)) (middle of chain); Two linked disacharide pentapeptide and tetrapeptide murein units (uncrosslinked, middle of chain); Two linked disacharide tetrapeptide murein units (uncrosslinked, middle of chain); Two linked disacharide tetrapeptide and tripeptide murein units (uncrosslinked, middle of chain); Two linked disacharide pentapeptide and tripeptide murein units (uncrosslinked, middle of chain); Melibiose; L-Methionine; L methionine R oxide; D-Mannitol; Molybdate; Undecaprenyl-diphospho-N-acetylmuramoyl-(N-acetylglucosamine)-L-ala-D-glu-meso-2,6-diaminopimeloyl-D-ala-D-ala; Undecaprenyl diphosphate; Nitrous oxide; Nitrogen; Nicotinate; Nitrite; Nitrate; Undecaprenyl diphosphate galactose-rhamnose-mannose-abequose-acetyl; Phthiocerol dimycocerosate A (Mtb); (R)-Pantothenate; Propionate (n-C3:0); Putrescine; Pullulan (n=1200 repeat units, alpha-1,4 and alph-1,6 bounds); Pyruvate; Sulfate; Urate; L-Tryptophan; L-Valine; Raffinose; Spermidine.
Boundary reactions, extracellular space, both ways: Urea; L-Rhamnose; Salmochelin-S4; Salicin; L Sorbose; Sulfur; Sucrose; Toluene; Undecaprenyl phosphate; Uracil; Xanthine; Xylotriose; Xylobiose.
Boundary reactions, cytosol, leaves the system: 4-Hydroxy-benzyl alcohol; Aminoacetaldehyde; Bis-molybdopterin guanine dinucleotide; 4-hydroxy-5-methyl-3(2H)-furanone.